Exchange and demand reactions in Campylobacter upsaliensis
Subsystem of 28080.85 (emmamglass/PATHGENN), a genome-scale metabolic model of Campylobacter upsaliensis. It holds 44 reactions.

Boundary reactions, extracellular, both ways: Na+; Ca2+; Pyridoxol; L-Leucine; L-Tryptophan; L-Valine; Riboflavin; Phosphate; Mn2+; L-Isoleucine; Fe2+; Folate; Cytosine; Co2+; L-Cysteine; L-Histidine; L-Arginine; L-Alanine; Mg; L-Methionine; Nicotinamide; BIOT; L-Lysine; L-Tyrosine; L-Threonine; Cl-; K+; PAN; HYXN; L-Asparagine; L-Aspartate; L-Glutamine; L-Glutamate; Glycine; L-Phenylalanine; L-Proline; L-Serine; D-Glucose.
Boundary reactions, cytosol, both ways: N2; Oxaloacetate; H2CO3; Sulfite; 2-Oxoglutarate.
Boundary reactions, cytosol, leaves the system: Biomass.